De Novo Triacylglycerol Biosynthesis TG(18:2(9Z,12Z)/20:2(11Z,14Z)/22:2(13Z,16Z)) (SMP0075499, PW076515)

Organism: Bos taurus
Category: Metabolic

Description
A triglyceride (TG, triacylglycerol, TAG, or triacylglyceride) is an ester derived from glycerol and three fatty acids. Triglycerides are the main constituents of body fat in humans and other animals, as well as vegetable fat. They are also present in the blood to enable the bidirectional transference of adipose fat and blood glucose from the liver, and are a major component of human skin oils (Wikipedia). De novo biosynthesis of triglycerides is also known as the phosphatidic acid pathway, and it is mainly associated with the liver and adipose tissue. All membrane-localized enzymes are coloured dark green in the image. First, dihydroxyacetone phosphate (or glycerone phosphate) from glycolysis is used by the cytosolic enzyme glycerol-3-phosphate dehydrogenase [NAD(+)] to synthesize sn-glycerol 3-phosphate. Second, the mitochondrial outer membrane enzyme glycerol-3-phosphate acyltransferase esterifies an acyl-group to the sn-1 position of sn-glycerol 3-phosphate to form 1-acyl-sn-glycerol 3-phosphate (lysophosphatidic acid or LPA). The next three steps are localized to the endoplasmic reticulum membrane. The enzyme 1-acyl-sn-glycerol-3-phosphate acyltransferase converts LPA into phosphatidic acid (1,2-diacyl-sn-glycerol 3-phosphate) by esterifying an acyl-group to the sn-2 position of the glycerol backbone. Next, magnesium-dependent phosphatidate phosphatase catalyzes the conversion of phosphatidic acid into diacylglycerol. Last, the enzyme diacylglycerol O-acyltransferase synthesizes triacylglycerol from diacylglycerol and a fatty acyl-CoA.

Steps
1. NADH + Dihydroxyacetone phosphate + Hydrogen Ion => NAD + Glycerol 3-phosphate; catalyst: Glycerol-3-phosphate dehydrogenase [NAD(+)], cytoplasmic (GPD1)
2. Linoleoyl-CoA + Glycerol 3-phosphate => Coenzyme A + LPA(18:2(9Z,12Z)/0:0); catalyst: Dihydroxyacetone phosphate acyltransferase (GNPAT)
3. Transport: LPA(18:2(9Z,12Z)/0:0) [Mitochondrial Outer Membrane] => LPA(18:2(9Z,12Z)/0:0) [Endoplasmic Reticulum Membrane]
4. LPA(18:2(9Z,12Z)/0:0) + Eicosadienoyl-CoA => Coenzyme A + PA(18:2(9Z,12Z)/20:2(11Z,14Z)); catalyst: 1-acyl-sn-glycerol-3-phosphate acyltransferase alpha (AGPAT1)
5. Water + PA(18:2(9Z,12Z)/20:2(11Z,14Z)) => Phosphate + DG(18:2(9Z,12Z)/20:2(11Z,14Z)/0:0); catalyst: Lipin 1 (LPIN1)
6. Docosadienoyl-CoA + DG(18:2(9Z,12Z)/20:2(11Z,14Z)/0:0) => Coenzyme A + TG(18:2(9Z,12Z)/20:2(11Z,14Z)/22:2(13Z,16Z)); catalyst: Diacylglycerol O-acyltransferase 1 (DGAT1)

Linked pathways
Glycolysis via Dihydroxyacetone phosphate

Proteins
Glycerol-3-phosphate dehydrogenase [NAD(+)], cytoplasmic (GPD1, Q5EA88); Dihydroxyacetone phosphate acyltransferase (GNPAT, A4IF87); Lipin 1 (LPIN1, E1BPE8); Diacylglycerol O-acyltransferase 1 (DGAT1, Q8MK44); 1-acyl-sn-glycerol-3-phosphate acyltransferase alpha (AGPAT1, Q95JH2)

Metabolites
Coenzyme A; DG(18:2(9Z,12Z)/20:2(11Z,14Z)/0:0); Dihydroxyacetone phosphate; Docosadienoyl-CoA; Eicosadienoyl-CoA; Glycerol 3-phosphate; Hydrogen Ion; LPA(18:2(9Z,12Z)/0:0); Linoleoyl-CoA; NAD; NADH; PA(18:2(9Z,12Z)/20:2(11Z,14Z)); Phosphate; TG(18:2(9Z,12Z)/20:2(11Z,14Z)/22:2(13Z,16Z)); Water